One subsystem of KBase model GCF_000330885.1, a genome-scale metabolic model of Rhizobium tropici CIAT 899: 11 reactions and 11 genes.
The model file names no subsystems; reactions are grouped by the subsystem or pathway that their identifiers have in BiGG, VMH, KEGG or MetaCyc, so a group may be only a fragment of its pathway.

reaction | equation | compartment | EC | gene rule | PMID
CoA:apo-[acyl-carrier-protein] pantetheinephosphotransferase | CoA + apo-ACP ⇌ Adenosine 3-5-bisphosphate + ACP | cytosol | 2.7.8.-, 2.7.8.7 | RTCIAT899_RS05765 | -
ATP:pantothenate 4'-phosphotransferase | ATP + PAN ⇌ ADP + H+ + 4-phosphopantothenate | cytosol | 2.7.1.33 | RTCIAT899_RS00220 | -
(R)-4'-Phosphopantothenate:L-cysteine ligase | CTP + L-Cysteine + 4-phosphopantothenate → PPi + CMP + 2 H+ + (R)-4'-Phosphopantothenoyl-L-cysteine | cytosol | 6.3.2.5 | RTCIAT899_RS02085 | -
N-[(R)-4'-Phosphopantothenoyl]-L-cysteine carboxy-lyase | H+ + (R)-4'-Phosphopantothenoyl-L-cysteine → CO2 + Phosphopantetheine | cytosol | 4.1.1.36 | RTCIAT899_RS02085 | -
ATP:pantetheine-4'-phosphate adenylyltransferase | ATP + Phosphopantetheine ⇌ PPi + Dephospho-CoA | cytosol | 2.7.7.3 | RTCIAT899_RS08895 | -
ATP:dephospho-CoA 3'-phosphotransferase | ATP + Dephospho-CoA → ADP + CoA + H+ | cytosol | 2.7.1.24 | RTCIAT899_RS00020 | -
(R)-4'-Phosphopantothenate:L-cysteine ligase | ATP + L-Cysteine + 4-phosphopantothenate → PPi + AMP + 2 H+ + (R)-4'-Phosphopantothenoyl-L-cysteine | cytosol | 6.3.2.5, 6.3.2.51 | RTCIAT899_RS02085 | -
(R)-Pantoate:NADP+ 2-oxidoreductase | NADP + Pantoate ⇌ NADPH + H+ + 2-Dehydropantoate | cytosol | 1.1.1.169 | RTCIAT899_RS10755 or (RTCIAT899_RS07560 and RTCIAT899_RS31330) | -
5,10-Methylenetetrahydrofolate:3-methyl-2-oxobutanoate hydroxymethyltransferase | H2O + 3-Methyl-2-oxobutanoate + 5-10-Methylenetetrahydrofolate ⇌ Tetrahydrofolate + 2-Dehydropantoate | cytosol | 2.1.2.11 | RTCIAT899_RS11085 | -
2,3-Dihydroxy-3-methylbutanoate:NADP+ oxidoreductase (isomerizing) | NADPH + H+ + ALCTT ⇌ NADP + 2,3-Dihydroxy-isovalerate | cytosol | 1.1.1.86 | RTCIAT899_RS10755 | -
2,3-Dihydroxy-3-methylbutanoate hydro-lyase | 2,3-Dihydroxy-isovalerate → H2O + 3-Methyl-2-oxobutanoate | cytosol | 4.2.1.9 | RTCIAT899_RS07515 and RTCIAT899_RS25350 | -

Subsystem: Pantothenate and CoA biosynthesis